Transport in an organism or community that the file does not name
Subsystem of E. coli iJR904 (bioasp/meneco-pp), a genome-scale metabolic model of an organism or community that the file does not name. It holds 8 reactions.
The model file names no subsystems; reactions are grouped by the subsystem or pathway that their identifiers have in BiGG, VMH, KEGG or MetaCyc, so a group may be only a fragment of its pathway.

reaction | equation | compartment | EC | gene rule | PMID
ADNt2rpp | Adenosine [periplasm] + H+ [periplasm] <=> H+ [cytosol] + Adenosine [cytosol] | several | - | - | -
D-LACtex | lac-D [extraorganism] <=> lac-D [periplasm] | several | - | - | -
D-LACt2pp | H+ [periplasm] + lac-D [periplasm] <=> H+ [cytosol] + lac-D [cytosol] | several | - | - | -
DSBAO1: DsbA protein reoxidation reaction (aerobic) | Ubiquinone-8 [cytosol] + Periplasmic protein disulfide isomerase I (reduced) [periplasm] => Periplasmic protein disulfide isomerase I (oxidized) [periplasm] + Ubiquinol-8 [cytosol] | several | - | - | -
DSBAO2: DsbA protein reoxidation reaction (anaerobic) | Menaquinone 8 [cytosol] + Periplasmic protein disulfide isomerase I (reduced) [periplasm] => Periplasmic protein disulfide isomerase I (oxidized) [periplasm] + Menaquinol 8 [cytosol] | several | - | - | -
GLCtexi | glc-D [extraorganism] => glc-D [periplasm] | several | - | - | -
L-LACtex | lac-L [extraorganism] <=> lac-L [periplasm] | several | - | - | -
L-LACt2rpp | H+ [periplasm] + lac-L [periplasm] <=> H+ [cytosol] + lac-L [cytosol] | several | - | - | -